Amino sugar and nucleotide sugar metabolism - Halomonas sp. MS1
KEGG pathway hams00520
Organism: Halomonas sp. MS1 (Prokaryotes > Bacteria > other Gammaproteobacteria > Halomonas)
Projected from a reference pathway through KEGG orthologs, so not all of it need apply to this organism.
Only part of this genome's gene assignments is listed here.
Class: Metabolism > Glycan biosynthesis and metabolism

## UDP-MurNAc biosynthesis, Fru-6P => UDP-MurNAc (module M00995, complete in this genome)
1) D-Fructose 6-phosphate => D-Glucosamine 6-phosphate. Reaction R00768.
2) D-Glucosamine 6-phosphate <=> alpha-D-Glucosamine 1-phosphate. alpha-D-Glucosamine 1-phosphate <=> D-Glucosamine 6-phosphate (R02060, EC 5.4.2.10). Catalysed by phosphoglucosamine mutase: glmM (NF683_08875), glmM (NF683_20660).
3) alpha-D-Glucosamine 1-phosphate => N-Acetyl-alpha-D-glucosamine 1-phosphate. Acetyl-CoA + alpha-D-Glucosamine 1-phosphate <=> CoA + N-Acetyl-alpha-D-glucosamine 1-phosphate (R05332, EC 2.3.1.157). Catalysed by bifunctional UDP-N-acetylglucosamine pyrophosphorylase / glucosamine-1-phosphate N-acetyltransferase: glmU (NF683_06960).
4) N-Acetyl-alpha-D-glucosamine 1-phosphate => UDP-N-acetyl-alpha-D-glucosamine. UTP + N-Acetyl-alpha-D-glucosamine 1-phosphate <=> Diphosphate + UDP-N-acetyl-alpha-D-glucosamine (R00416, EC 2.7.7.23). Catalysed by bifunctional UDP-N-acetylglucosamine pyrophosphorylase / glucosamine-1-phosphate N-acetyltransferase: glmU.
5) UDP-N-acetyl-alpha-D-glucosamine => UDP-N-acetyl-3-(1-carboxyvinyl)-D-glucosamine. Phosphoenolpyruvate + UDP-N-acetyl-alpha-D-glucosamine <=> UDP-N-acetyl-3-(1-carboxyvinyl)-D-glucosamine + Orthophosphate (R00660, EC 2.5.1.7). Catalysed by UDP-N-acetylglucosamine 1-carboxyvinyltransferase: murA (NF683_19570).
6) UDP-N-acetyl-3-(1-carboxyvinyl)-D-glucosamine => UDP-N-acetylmuramate. UDP-N-acetylmuramate + NAD+ <=> UDP-N-acetyl-3-(1-carboxyvinyl)-D-glucosamine + NADH + H+ (R03191, EC 1.3.1.98). Catalysed by UDP-N-acetylmuramate dehydrogenase: murB (NF683_19315). Alternatively: UDP-N-acetylmuramate + NADP+ <=> UDP-N-acetyl-3-(1-carboxyvinyl)-D-glucosamine + NADPH + H+ (R03192, EC 1.3.1.98). Catalysed by UDP-N-acetylmuramate dehydrogenase: murB.

## UDP-Glc biosynthesis, Glc => UDP-Glc (module M00549, complete in this genome)
1) alpha-D-Glucose => alpha-D-Glucose 6-phosphate. ATP + alpha-D-Glucose <=> ADP + alpha-D-Glucose 6-phosphate (R01786, EC 2.7.1.2). Catalysed by glucokinase: glk (NF683_14600).
2) alpha-D-Glucose 6-phosphate <=> D-Glucose 1-phosphate. D-Glucose 1-phosphate <=> alpha-D-Glucose 6-phosphate (R00959, EC 5.4.2.2). Catalysed by phosphoglucomutase: pgm (NF683_20625).
3) D-Glucose 1-phosphate <=> UDP-glucose. Reaction R00289.

## Further reactions
* UDP-glucuronate <=> UDP-D-galacturonate (R01385, EC 5.1.3.6). Catalysed by UDP-glucuronate 4-epimerase: NF683_18170.
* UDP-N-acetyl-alpha-D-glucosamine <=> UDP-N-acetyl-D-mannosamine (R00420, EC 5.1.3.14). Catalysed by UDP-N-acetylglucosamine 2-epimerase (non-hydrolysing): wecB (NF683_20765).
* N-Acetyl-D-glucosamine 6-phosphate => D-Glucosamine 6-phosphate. N-Acetyl-D-glucosamine 6-phosphate + H2O <=> D-Glucosamine 6-phosphate + Acetate (R02059, EC 3.5.1.25). Catalysed by N-acetylglucosamine-6-phosphate deacetylase: nagA (NF683_12790).
* N-Acetyl-D-glucosamine => N-Acetyl-D-glucosamine 6-phosphate. Protein N(pi)-phospho-L-histidine + N-Acetyl-D-glucosamine <=> Protein histidine + N-Acetyl-D-glucosamine 6-phosphate (R05199, EC 2.7.1.193). Catalysed by N-acetylglucosamine PTS system EIICBA or EIICB component: nagE (NF683_12810).
* Chitobiose => N-Acetyl-D-glucosamine. Chitobiose + H2O <=> 2 N-Acetyl-D-glucosamine (R00022, EC 3.2.1.52). Catalysed by beta-N-acetylhexosaminidase: nagZ (NF683_16290).
* alpha-D-Glucose 6-phosphate <=> beta-D-Fructose 6-phosphate (R02740, EC 5.3.1.9). Catalysed by glucose-6-phosphate isomerase: pgi (NF683_14405), pgi (NF683_19970).
* alpha-D-Glucose 6-phosphate <=> D-Fructose 6-phosphate (R13199, EC 5.3.1.9). Catalysed by glucose-6-phosphate isomerase: pgi.
* D-Glucose 1-phosphate <=> CDP-glucose. CTP + D-Glucose 1-phosphate <=> Diphosphate + CDP-glucose (R00956, EC 2.7.7.33). Catalysed by glucose-1-phosphate cytidylyltransferase: rfbF (NF683_10930).
* D-Glucose 1-phosphate => dTDP-glucose. dTTP + D-Glucose 1-phosphate <=> Diphosphate + dTDP-glucose (R02328, EC 2.7.7.24). Catalysed by glucose-1-phosphate thymidylyltransferase: rfbA (NF683_20795).
* D-Fructose => D-Fructose 6-phosphate. ATP + D-Fructose <=> ADP + D-Fructose 6-phosphate (R00760, EC 2.7.1.4). Catalysed by fructokinase: NF683_14590.

## Modules complete in this genome
* UDP-Glc biosynthesis, Glc => UDP-Glc (M00549)
* UDP-GlcNAc biosynthesis, prokaryotes, Fru-6P => UDP-GlcNAc (M00909)
* UDP-MurNAc biosynthesis, Fru-6P => UDP-MurNAc (M00995)
* UDP-GlcA/GalA biosynthesis, UDP-Glc => UDP-GlcA => UDP-GalA (M00999)
